A KEGG organism pathway
Organism: Klebsiella pneumoniae 32192 (Prokaryotes > Bacteria > Enterobacteria > Klebsiella)
Derived from the reference map by orthology, which does not show that the pathway is active here.

## Reaction sequence 1 (genes listed for only part of it)
Step 1: Phosphatidate => CDP-diacylglycerol. CTP + Phosphatidate <=> Diphosphate + CDP-diacylglycerol (R01799, EC 2.7.7.41). Catalysed by phosphatidate cytidylyltransferase: cdsA (KU54_021905).
Step 2: CDP-diacylglycerol => Phosphatidylserine. Reaction R01800. No gene is listed for this step.
Step 3: Phosphatidylserine => Phosphatidylethanolamine. Phosphatidylserine <=> Phosphatidylethanolamine + CO2 (R02055, EC 4.1.1.65). Catalysed by phosphatidylserine decarboxylase: psd (KU54_024525).

## Further reactions
  1,2-Diacyl-sn-glycerol => Phosphatidate. ATP + 1,2-Diacyl-sn-glycerol <=> ADP + Phosphatidate (R02240, EC 2.7.1.107). Catalysed by diacylglycerol kinase (ATP): KU54_025260.
  Phosphatidylcholine => 1-Acyl-sn-glycero-3-phosphocholine. Phosphatidylcholine + H2O <=> 1-Acyl-sn-glycero-3-phosphocholine + Fatty acid (R01315, EC 3.1.1.4). Catalysed by phospholipase A1/A2: KU54_026045.
  Phosphatidylcholine => 2-Acyl-sn-glycero-3-phosphocholine. Phosphatidylcholine + H2O <=> 2-Acyl-sn-glycero-3-phosphocholine + Fatty acid (R01316, EC 3.1.1.32). Catalysed by phospholipase A1/A2: KU54_026045.
  sn-Glycero-3-phosphocholine => sn-Glycerol 3-phosphate + Choline. sn-Glycero-3-phosphocholine + H2O <=> Choline + sn-Glycerol 3-phosphate (R01030, EC 3.1.4.46). Catalysed by glycerophosphoryl diester phosphodiesterase: glpQ (KU54_007850), ugpQ (KU54_001570).
  sn-Glycerol 3-phosphate <=> Glycerone phosphate. sn-Glycerol 3-phosphate + NAD+ <=> Glycerone phosphate + NADH + H+ (R00842, EC 1.1.1.94). Catalysed by glycerol-3-phosphate dehydrogenase (NAD(P)+): KU54_000810.
  1-Acyl-sn-glycerol 3-phosphate => Phosphatidate. Phosphatidate + CoA <=> 1-Acyl-sn-glycerol 3-phosphate + Acyl-CoA (R02241, EC 2.3.1.51). Catalysed by 1-acyl-sn-glycerol-3-phosphate acyltransferase: KU54_003600.
  sn-Glycerol 3-phosphate <=> Glycerone phosphate. sn-Glycerol 3-phosphate + NADP+ <=> Glycerone phosphate + NADPH + H+ (R00844, EC 1.1.1.94). Catalysed by glycerol-3-phosphate dehydrogenase (NAD(P)+): KU54_000810.
  sn-Glycerol 3-phosphate <=> Glycerone phosphate. sn-Glycerol 3-phosphate + FAD <=> Glycerone phosphate + FADH2 (R00848, EC 1.1.5.3). Catalysed by glycerol-3-phosphate dehydrogenase: KU54_007840, glpD (KU54_001665); glycerol-3-phosphate dehydrogenase subunit B: KU54_007835; glycerol-3-phosphate dehydrogenase subunit C: glpC (KU54_007830).
  sn-Glycerol 3-phosphate => 1-Acyl-sn-glycerol 3-phosphate. sn-Glycerol 3-phosphate + Acyl-CoA <=> 1-Acyl-sn-glycerol 3-phosphate + CoA (R00851, EC 2.3.1.15). Catalysed by glycerol-3-phosphate O-acyltransferase: KU54_025265.
  sn-Glycerol 3-phosphate => 1-Acyl-sn-glycerol 3-phosphate. Acyl phosphate + sn-Glycerol 3-phosphate <=> 1-Acyl-sn-glycerol 3-phosphate + Orthophosphate (R12241, EC 2.3.1.275). Catalysed by acyl phosphate:glycerol-3-phosphate acyltransferase: KU54_003455.
  Phosphatidylserine => 2-Acyl-sn-glycero-3-phosphoserine. Phosphatidylserine + H2O <=> 2-Acyl-sn-glycero-3-phosphoserine + Fatty acid (R04034, EC 3.1.1.32). Catalysed by phospholipase A1/A2: KU54_026045.
  Ethanolamine <=> Acetaldehyde. Ethanolamine <=> Acetaldehyde + Ammonia (R00749, EC 4.3.1.7). Catalysed by ethanolamine ammonia-lyase large subunit: KU54_021245, KU54_007110; ethanolamine ammonia-lyase small subunit: KU54_021250, KU54_007115; ethanolamine utilization protein EutA: eutA (KU54_007105).
  Phosphatidylethanolamine => 1-Acyl-sn-glycero-3-phosphoethanolamine. Phosphatidylethanolamine + H2O <=> 1-Acyl-sn-glycero-3-phosphoethanolamine + Fatty acid (R02053, EC 3.1.1.4). Catalysed by phospholipase A1/A2: KU54_026045.
  sn-Glycero-3-phosphoethanolamine => Ethanolamine + sn-Glycerol 3-phosphate. sn-Glycero-3-phosphoethanolamine + H2O <=> Ethanolamine + sn-Glycerol 3-phosphate (R01470, EC 3.1.4.46). Catalysed by glycerophosphoryl diester phosphodiesterase: glpQ, ugpQ.
  Phosphatidylethanolamine => 2-Acyl-sn-glycero-3-phosphoethanolamine. Phosphatidylethanolamine + H2O <=> 2-Acyl-sn-glycero-3-phosphoethanolamine + Fatty acid (R02054, EC 3.1.1.32). Catalysed by phospholipase A1/A2: KU54_026045.
  2-Acyl-sn-glycero-3-phosphoethanolamine => Phosphatidylethanolamine. Acyl-[acyl-carrier protein] + 2-Acyl-sn-glycero-3-phosphoethanolamine <=> Acyl-carrier protein + Phosphatidylethanolamine (R04864, EC 2.3.1.40). Catalysed by acyl-[acyl-carrier-protein]-phospholipid O-acyltransferase / long-chain-fatty-acid--[acyl-carrier-protein] ligase: KU54_004895.
  CDP-diacylglycerol => Phosphatidate. CDP-diacylglycerol + H2O <=> CMP + Phosphatidate (R01797, EC 3.6.1.26). Catalysed by CDP-diacylglycerol pyrophosphatase: KU54_000530.
  CDP-diacylglycerol => Phosphatidylglycerophosphate. CDP-diacylglycerol + sn-Glycerol 3-phosphate <=> CMP + Phosphatidylglycerophosphate (R01801, EC 2.7.8.5). Catalysed by CDP-diacylglycerol---glycerol-3-phosphate 3-phosphatidyltransferase: KU54_009240.
  Phosphatidylglycerophosphate => Phosphatidylglycerol. Phosphatidylglycerophosphate + H2O <=> Phosphatidylglycerol + Orthophosphate (R02029, EC 3.1.3.27). Catalysed by phosphatidylglycerophosphatase A: KU54_020915; phosphatidylglycerophosphatase B: KU54_015290; phosphatidylglycerophosphatase C: KU54_006610, KU54_01015.
  Phosphatidylglycerol => Cardiolipin. 2 Phosphatidylglycerol <=> Cardiolipin + Glycerol (R07390, EC 2.7.8.-). Catalysed by cardiolipin synthase A/B: cls (KU54_010435), KU54_018180.

## Other genes on the map
  KU54_026070: lysophospholipase L2 [K01048; EC 3.1.1.5]

The pathway described above: Glycerophospholipid metabolism - Klebsiella pneumoniae 32192
KEGG pathway kpne00564
Class: Metabolism > Lipid metabolism
